No description (dengxiao01/model_contorl): Threonine and Lysine Metabolism
Organism: Shigella dysenteriae Sd197
3 reactions and 3 genes.
The model file names no subsystems; reactions are grouped by the subsystem or pathway that their identifiers have in BiGG, VMH, KEGG or MetaCyc, so a group may be only a fragment of its pathway.

1. mnxr100737, EC 2.7.1.39
   O-phospho-L-homoserine + H(+) + ADP <-> L-homoserine + ATP  (generic compartment 1)
   Genes: thrB;SDY_0003

2. mnxr104300, EC 3.5.1.18
   succinate + (2S,6S)-2,6-diaminoheptanedioate <-> N-succinyl-(2S,6S)-2,6-diaminoheptanedioate + H2O  (generic compartment 1)
   Genes: dapE;SDY_2656

3. mnxr188900, EC 2.3.1.117
   succinyl-CoA + (S)-2,3,4,5-tetrahydrodipicolinate + H2O <-> (S)-2-succinylamino-6-oxoheptanedioate + CoA  (generic compartment 1)
   Genes: dapD;SDY_0182

Genes: thrB;SDY_0003, dapE;SDY_2656, dapD;SDY_0182